One subsystem of Path2Models BMID000000140789, a genome-scale metabolic model of Cyanothece sp. (strain ATCC 51142): 8 reactions and 10 genes.
The model assigns no subsystems; reactions are grouped by the KEGG pathway of their KEGG reaction, so a group may be only a fragment of its pathway. Arrows are two-way because the pipeline did not curate directions.

reaction | equation | compartment | EC | gene rule | PMID
L-cysteine:[ThiI] sulfurtransferase | L-cysteine zwitterion + [Enzyme]-cysteine <-> L-alanine zwitterion + [Enzyme]-S-sulfanylcysteine | intracellular | 2.8.1.7 | cce_0202 or cce_0279 or cce_0557 or cce_1004 or cce_5234 | -
ATP:4-amino-2-methyl-5-phosphomethylpyrimidine phosphotransferase | 2-Methyl-4-amino-5-hydroxymethylpyrimidine diphosphate + ADP <-> ATP + 4-amino-2-methyl-5-phosphonatomethylpyrimidine(2-) | intracellular | 2.7.4.7 | cce_3091 | -
ATP:4-amino-5-hydroxymethyl-2-methylpyrimidine 5-phosphotransferase | H(+) + ADP + 4-amino-2-methyl-5-phosphonatomethylpyrimidine(2-) <-> ATP + 4-amino-5-hydroxymethyl-2-methylpyrimidine | intracellular | 2.7.1.49 | cce_3091 | -
R03472 | 4-amino-5-hydroxymethyl-2-methylpyrimidine <-> 5-amino-1-(5-phosphonato-D-ribosyl)imidazol-3-ium | intracellular | - | cce_3025 | -
2-methyl-4-amino-5-hydroxymethylpyrimidine-diphosphate:4-methyl-5-(2-phosphoethyl)-thiazole 2-methyl-4-aminopyridine-5-methenyltransferase | H(+) + 2-Methyl-4-amino-5-hydroxymethylpyrimidine diphosphate + 4-methyl-5-(2-phosphonatooxyethyl)thiazole(2-) <-> diphosphate(3-) + thiamine(1+) monophosphate(2-) | intracellular | 2.5.1.3 | cce_4686 | -
ATP:thiamin-phosphate phosphotransferase | ATP + thiamine(1+) monophosphate(2-) <-> ADP + Thiamine diphosphate | intracellular | 2.7.4.16 | cce_0123 | -
Thiamin diphosphate phosphohydrolase | H2O + Thiamine diphosphate <-> H(+) + thiamine(1+) monophosphate(2-) + phosphate | intracellular | 3.6.1.15 | cce_0123 | -
1-Deoxy-D-xylulose-5-phosphate pyruvate-lyase (carboxylating) | H(+) + pyruvate + D-glyceraldehyde 3-phosphate <-> CO(2) + 1-deoxy-D-xylulose 5-phosphate(2-) | intracellular | 2.2.1.7 | cce_1401 | -

Genes: cce_0123, cce_0202, cce_0279, cce_0557, cce_1004, cce_5234, cce_3025, cce_3091, cce_4686, cce_1401

Subsystem: Thiamine metabolism